Beta-alanine metabolism in Streptococcus agalactiae BSU96
Subsystem of AGORA2 Streptococcus agalactiae BSU96, a genome-scale metabolic model of Streptococcus agalactiae BSU96, version 2.01. It holds 5 reactions and 10 genes.

1. Aminobutyraldehyde Dehydrogenase (ABUTD), EC 1.2.1.-, 1.2.1.19, 1.2.1.3
   4-Aminobutanal + H2O + NAD+ → 4-Aminobutanoate + 2 H+ + NADH  (cytosol)
   Genes: SAG0105_RS112390 or WP_000542446.1
   Rhea 19108; KEGG R02549; MetaNetX MNXR95191

2. beta-Alanyl-CoA cmmonia-lyase (BACOAAL)
   beta-Alanyl-CoA ⇌ H+ + Ammonium + acryloyl-CoA(4-)  (cytosol)
   Genes: WP_000164580.1 or SAG0105_RS118220

3. beta-Alanyl-N(pai)-methyl-L-histidine hydrolase (BAMHH)
   Anserine + H2O ⇌ 3-Methylhistidine + beta-alanine  (cytosol)
   Genes: SAG0105_RS115305

4. N-(D-1-carboxyethyl)-beta-alanine:NAD+ oxidoreductase(beta-alanine-forming) (CEBALAOR)
   beta-Alanopine + H2O + NAD+ ⇌ beta-alanine + H+ + NADH + Pyruvate  (cytosol)
   Genes: SAG0105_RS117660 or QOR44_RS06445 or QOR44_RS08795

5. N-Acetyl-beta-alanine amidohydrolase (NABALAAH)
   H2O + N-Acetyl-beta-alanine ⇌ Acetate + beta-alanine  (cytosol)
   Genes: SAG0105_RS116495 or WP_000170466.1

Genes: SAG0105_RS112390, WP_000542446.1, WP_000164580.1, SAG0105_RS118220, SAG0105_RS115305, SAG0105_RS117660, QOR44_RS06445, QOR44_RS08795, SAG0105_RS116495, WP_000170466.1